Thalassiosira pseudonana CCMP 1335, acclimated to 200 umol photons m-2 s-1 (jzavorskas/GCB_Diatom): Biosynthesis of steroids: Terpenoid backbone synthesis
Organism: Thalassiosira pseudonana
25 reactions and 31 genes.

- H+ + D-Glyceraldehyde 3-phosphate + Pyruvate => CO2 + 1-Deoxy-D-xylulose 5-phosphate in the plastid. 1-deoxy-D-xylulose 5-phosphate synthase (EC 2.2.1.7), encoded by G_Thaps3a_266650. KEGG: R05636
BIOCYC: DXS-RXN
MNXR: MNXR55306
- H+ + NADPH + 1-Deoxy-D-xylulose 5-phosphate <=> NADP+ + 2-C-Methyl-D-erythritol 4-phosphate in the plastid. 1-deoxy-D-xylulose-5-phosphate reductoisomerase (EC 1.1.1.267), encoded by G_Thaps3a_10943. KEGG: R05688
BIOCYC: DXPREDISOM-RXN
MNXR: MNXR1818
- H+ + CTP + 2-C-Methyl-D-erythritol 4-phosphate <=> Diphosphate + 4-(Cytidine 5'-diphospho)-2-C-methyl-D-erythritol in the plastid. 2-C-methyl-D-erythritol 4-phosphate cytidylyltransferase (EC 2.7.7.60), encoded by G_Thaps3a_3622. KEGG: R05633
BIOCYC: 2.7.7.60-RXN
MNXR: MNXR69431
- ATP + 4-(Cytidine 5'-diphospho)-2-C-methyl-D-erythritol => H+ + ADP + 2-Phospho-4-(cytidine 5'-diphospho)-2-C-methyl-D-erythritol in the plastid. 4-(cytidine 5'-diphospho)-2-C-methyl-D-erythritol kinase (EC 2.7.1.148), encoded by G_Thaps3a_31907.
- 2-Phospho-4-(cytidine 5'-diphospho)-2-C-methyl-D-erythritol => CMP + 2-C-Methyl-D-erythritol 2,4-cyclodiphosphate in the plastid. 2-C-methyl-D-erythritol 2,4-cyclodiphosphate synthase (EC 4.6.1.12), encoded by G_Thaps3a_10102. KEGG: R05637
BIOCYC: RXN0-302
MNXR: MNXR3474
- H+ + 2 Ferredoxin (reduced) [2Fe-2S] + 2-C-Methyl-D-erythritol 2,4-cyclodiphosphate => H2O + 1-Hydroxy-2-methyl-2-butenyl 4-diphosphate + 2 Ferredoxin (oxidized) [2Fe-2S] in the plastid. 4-hydroxy-3-methylbut-2-en-1-yl-diphosphate:oxidized ferredoxin oxidoreductase (EC 1.17.7.1), encoded by G_Thaps3a_29228. KEGG: R08689
BIOCYC: RXN0-882
MNXR: MNXR57061
- H+ + NADPH + 1-Hydroxy-2-methyl-2-butenyl 4-diphosphate => H2O + NADP+ + Isopentenyl diphosphate in the plastid. isopentenyl-diphosphate synthase (EC 1.17.1.2), encoded by G_Thaps3a_270376. KEGG: R05884
BIOCYC: ISPH2-RXN
MNXR: MNXR57060
- trans,trans-Farnesyl diphosphate + Isopentenyl diphosphate => Diphosphate + Geranylgeranyl diphosphate in the plastid. geranylgeranyl diphosphate synthase (EC 2.5.1.29), encoded by G_Thaps3a_268480. KEGG: R02061
BIOCYC: FARNESYLTRANSTRANSFERASE-RXN
MNXR: MNXR55435
- 3 H+ + 3 NADPH + Geranylgeranyl diphosphate <=> 3 NADP+ + Phytyl diphosphate in the plastid. geranylgeranyl diphosphate reductase (EC 1.3.1.83), encoded by G_Thaps3a_10234. NOTES: Schober, et al. (2019) verified Thaps3a_10234 localization to plastid.
KEGG: R02063
BIOCYC: RXN-10625
REFERENCES: 10.1093/pcp/pcz097
MNXR: MNXR70387
- Isopentenyl diphosphate + Geranyl diphosphate => Diphosphate + trans,trans-Farnesyl diphosphate in the plastid. Farnesyl pyrophosphate synthase (EC 2.5.1.10), encoded by G_Thaps3a_268480. KEGG: R02003
BIOCYC: FPPSYN-RXN
MNXR: MNXR69185
- Isopentenyl diphosphate + Dimethylallyl diphosphate => Diphosphate + Geranyl diphosphate in the plastid. Geranyl pyrophosphate synthase (EC 2.5.1.1), encoded by G_Thaps3a_268480. KEGG: R01658
BIOCYC: GPPSYN-RXN
MNXR: MNXR55238
- H+ + NADPH + 1-Hydroxy-2-methyl-2-butenyl 4-diphosphate => H2O + NADP+ + Dimethylallyl diphosphate in the plastid. dimethylallyl-diphosphate synthase (EC 1.17.1.2), encoded by G_Thaps3a_270376. KEGG: R07219
BIOCYC: RXN0-884
MNXR: MNXR71767
- 7 Isopentenyl diphosphate + Geranyl diphosphate => 7 Diphosphate + All-trans-Nonaprenyl diphosphate in the mitochondria. all-trans-nonaprenyl-diphosphate synthase [geranyl-diphosphate specific] (EC 2.5.1.84), encoded by G_Thaps3a_268360 or G_Thaps3a_21494 or G_Thaps3a_265517. KEGG: R09250
BIOCYC: TRANS-OCTAPRENYLTRANSTRANSFERASE-RXN
MNXR: MNXR71615
- H2O + Acetyl-CoA + Acetoacetyl-CoA => H+ + CoA + (S)-3-Hydroxy-3-methylglutaryl-CoA in the cytosol. Hydroxymethylglutaryl CoA synthase (EC 2.3.3.10), encoded by G_Thaps3a_260768. KEGG: R01978
BIOCYC: HYDROXYMETHYLGLUTARYL-COA-SYNTHASE-RXN
MNXR: MNXR2982
- 2 H+ + 2 NADPH + (S)-3-Hydroxy-3-methylglutaryl-CoA => 2 NADP+ + CoA + (R)-Mevalonate in the cytosol. HMG CoA Reductase (EC 1.1.1.34), encoded by G_Thaps3a_22503. KEGG: R02082
BIOCYC: 1.1.1.34-RXN
MNXR: MNXR2981
- ATP + (R)-Mevalonate => H+ + ADP + (R)-5-Phosphomevalonate in the cytosol. Mevalonate kinase (EC 2.7.1.36), encoded by G_Thaps3a_20695 or G_Thaps3a_2376.
- ATP + (R)-5-Phosphomevalonate => ADP + (R)-5-Phosphomevalonate in the cytosol. 5-phosphomevalonate kinase (EC 2.7.4.2), encoded by G_Thaps3a_21866. KEGG: R03245
BIOCYC: PHOSPHOMEVALONATE-KINASE-RXN
MNXR: MNXR69766
- ATP + (R)-5-Phosphomevalonate => Phosphate + ADP + CO2 + Isopentenyl diphosphate in the cytosol. Diphosphomevalonate decarboxylase (EC 4.1.1.33), encoded by G_Thaps3a_21041. KEGG: R01121
BIOCYC: DIPHOSPHOMEVALONTE-DECARBOXYLASE-RXN
MNXR: MNXR68753
- trans,trans-Farnesyl diphosphate + Isopentenyl diphosphate => Diphosphate + Geranylgeranyl diphosphate in the cytosol. geranylgeranyl diphosphate synthase (EC 2.5.1.29), encoded by G_Thaps3a_264430. KEGG: R02061
BIOCYC: FARNESYLTRANSTRANSFERASE-RXN
MNXR: MNXR55435
- Geranylgeranyl diphosphate + Isopentenyl diphosphate => Diphosphate + All trans Pentaprenyl diphosphate in the cytosol. Geranylgeranyltranstransferase (EC 2.5.1.81), encoded by (G_Thaps3a_22038 and G_Thaps3a_25489) or (G_Thaps3a_22038 and G_Thaps3a_11249).
- Isopentenyl diphosphate + Geranyl diphosphate => Diphosphate + trans,trans-Farnesyl diphosphate in the cytosol. Farnesyl pyrophosphate synthase (EC 2.5.1.10), encoded by G_Thaps3a_264430 or G_Thaps3a_30105. KEGG: R02003
BIOCYC: FPPSYN-RXN
MNXR: MNXR69185
- Isopentenyl diphosphate + Dimethylallyl diphosphate => Diphosphate + Geranyl diphosphate in the cytosol. Geranyl pyrophosphate synthase (EC 2.5.1.1), encoded by G_Thaps3a_264430. KEGG: R01658
BIOCYC: GPPSYN-RXN
MNXR: MNXR55238
- 7 Isopentenyl diphosphate + Geranyl diphosphate => 7 Diphosphate + All-trans-Nonaprenyl diphosphate in the cytosol. all-trans-nonaprenyl-diphosphate synthase [geranyl-diphosphate specific] (EC 2.5.1.84), encoded by G_Thaps3a_261540 or G_Thaps3a_255917 or G_Thaps3a_265518 or G_Thaps3a_255916 or G_Thaps3a_266284. KEGG: R09250
BIOCYC: TRANS-OCTAPRENYLTRANSTRANSFERASE-RXN
MNXR: MNXR71615
- Isopentenyl diphosphate <=> Dimethylallyl diphosphate in the cytosol. Isopentenyl-diphosphate Delta-isomerase (EC 5.3.3.2), encoded by G_Thaps3a_31266. KEGG: R01123
BIOCYC: IPPISOM-RXN
MNXR: MNXR69289
- ATP + 4-(Cytidine 5'-diphospho)-2-C-methyl-D-erythritol => H+ + ADP + 2-Phospho-4-(cytidine 5'-diphospho)-2-C-methyl-D-erythritol in the cytosol. 4-(cytidine 5'-diphospho)-2-C-methyl-D-erythritol kinase (EC 2.7.1.148), encoded by G_Thaps3a_255492 or G_Thaps3a_2134.

Genes: G_Thaps3a_268480, G_Thaps3a_264430, G_Thaps3a_30105, G_Thaps3a_270376, G_Thaps3a_10234, G_Thaps3a_3622, G_Thaps3a_10943, G_Thaps3a_266650, G_Thaps3a_268360, G_Thaps3a_21494, G_Thaps3a_265517, G_Thaps3a_261540, G_Thaps3a_255917, G_Thaps3a_265518, G_Thaps3a_255916, G_Thaps3a_266284, G_Thaps3a_260768, G_Thaps3a_22503, G_Thaps3a_21866, G_Thaps3a_21041, G_Thaps3a_10102, G_Thaps3a_255492, G_Thaps3a_2134, G_Thaps3a_31907, G_Thaps3a_22038, G_Thaps3a_25489, G_Thaps3a_11249, G_Thaps3a_31266, G_Thaps3a_29228, G_Thaps3a_20695, G_Thaps3a_2376